One subsystem of Gut microbiome atlas model msp_1456c, a genome-scale metabolic model of Porphyromonas endodontalis (metagenomic species pangenome msp_1456c): 6 reactions.
The model file names no subsystems; reactions are grouped by the subsystem or pathway that their identifiers have in BiGG, VMH, KEGG or MetaCyc, so a group may be only a fragment of its pathway.

1. Hexosaminidase, EC 3.2.1.52
   H2O + Chitobiose => 2 N-Acetyl-D-glucosamine  (cytosol)

2. D-Glucosamine 1-phosphate 1,6-phosphomutase, EC 5.4.2.10, 5.4.2.2
   D-Glucosamine1-phosphate <=> D-Glucosamine phosphate  (cytosol)

3. Acetyl-CoA:D-glucosamine-1-phosphate N-acetyltransferase, EC 2.3.1.157, 2.3.1.4
   Acetyl-CoA + D-Glucosamine1-phosphate => CoA + H+ + N-Acetyl-D-glucosamine1-phosphate  (cytosol)

4. UTP:N-acetyl-alpha-D-glucosamine-1-phosphate uridylyltransferase, EC 2.7.7.23
   UTP + N-Acetyl-D-glucosamine1-phosphate <=> PPi + UDP-N-acetylglucosamine  (cytosol)

5. Phosphoenolpyruvate:UDP-N-acetyl-D-glucosamine, EC 2.5.1.7
   UDP-N-acetylglucosamine + Phosphoenolpyruvate <=> Phosphate + H+ + UDP-N-acetylglucosamine enolpyruvate  (cytosol)

6. UDP-N-acetylmuramate:NADP+ oxidoreductase, EC 1.1.1.158
   NADPH + H+ + UDP-N-acetylglucosamine enolpyruvate => NADP + UDP-MurNAc  (cytosol)

Subsystem: Amino sugar and nucleotide sugar metabolism